EColiGenomeScale (ECGS) (klamt-lab/CommModelPy): Glutamate metabolism
Organism: an organism or community that the file does not name
6 reactions.
The model file names no subsystems; reactions are grouped by the subsystem or pathway that their identifiers have in BiGG, VMH, KEGG or MetaCyc, so a group may be only a fragment of its pathway.

reaction | equation | compartment | EC | gene rule | PMID
GLUNpp: Glutaminase | L-Glutamine + H2O -> L-Glutamate + Ammonium | periplasm | 1.4.1.13, 1.4.7.1, 3.5.1.2 | - | -
GLNS: Glutamine synthetase | ATP + L-Glutamate + Ammonium -> ADP + L-Glutamine + H+ + Phosphate | cytosol | 6.3.1.2 | - | -
GLUN: Glutaminase | L-Glutamine + H2O -> L-Glutamate + Ammonium | cytosol | 1.4.1.13, 1.4.7.1, 3.5.1.2 | - | -
GLUDC: Glutamate Decarboxylase | L-Glutamate + H+ -> 4-Aminobutanoate + CO2 | cytosol | 4.1.1.15 | - | -
GLUDy: Glutamate dehydrogenase (NADP) | L-Glutamate + H2O + Nicotinamideadeninedinucleotidephosphate <-> 2-Oxoglutarate + H+ + Nicotinamideadeninedinucleotidephosphate-reduced + Ammonium | cytosol | 1.4.1.13, 1.4.1.3, 1.4.1.4 | - | -
GLUSy: Glutamate synthase (NADPH) | 2-Oxoglutarate + L-Glutamine + H+ + Nicotinamideadeninedinucleotidephosphate-reduced -> 2 L-Glutamate + Nicotinamideadeninedinucleotidephosphate | cytosol | 1.4.1.13 | - | -